One subsystem of 1316411.3 (emmamglass/PATHGENN), a genome-scale metabolic model of Streptococcus sp. HSISS2: 7 reactions and 12 genes.
The model file names no subsystems; reactions are grouped by the subsystem or pathway that their identifiers have in BiGG, VMH, KEGG or MetaCyc, so a group may be only a fragment of its pathway.
Gene identifiers with a prefix, such as slu:KE3_0146, appear to be sequence matches in KEGG and can belong to other species.

1. Digalactosyl-diacylglycerol galactohydrolase, EC 3.2.1.22
   2,3-Di-O-acyl-1-O-(6-O-alpha-D-galactosyl-beta-D-galactosyl)-D- glycerol + H2O <-> MGDG + alpha-D-Galactose  (cytosol)
   Genes: slu:KE3_0146

2. Acyl-Coa:1,2-Diacyl-Sn-Glycerol O-Acyltransferase, EC 2.3.1.20
   Triglyceride + CoA <-> Acyl-CoA + 1,2-Diacyl-sn-glycerol  (cytosol)
   Genes: cgy:CGLY_07310

3. UDPglucose:1,2-diacylglycerol 3-D-glucosyltransferase, EC 2.4.1.157, 2.4.1.336
   1,2-Diacyl-sn-glycerol + UDP-glucose <-> Glcbeta1->3acyl2Gro + UDP  (cytosol)
   Genes: mko:MKLM6_1824 or stri:C7M71_001420

4. Diglucosyl diacylglycerol synthase, EC 2.4.1.-, 2.4.1.315
   UDP-glucose + Glcbeta1->3acyl2Gro <-> Diglucosyl-diacylglycerol + UDP  (cytosol)
   Genes: mko:MKLM6_1824

5. Phosphatidylglycerol:Membrane-Derived-Oligosaccharide-D-Glucose Glycerophosphotransferase, EC 2.7.8.20
   Phosphatidylglycerol + Diglucosyl-diacylglycerol <-> Glycerophosphoglycoglycerolipid + 1,2-Diacyl-sn-glycerol  (cytosol)
   Genes: orn:DV701_17895 or strs:SSAL8618_03575

6. ATP:1,2-diacylglycerol 3-phosphotransferase, EC 2.7.1.107
   ATP + 1,2-Diacyl-sn-glycerol <-> 1,2-diacyl-sn-glycerol 3-phosphate + ADP + H+  (cytosol)
   Genes: ssah:HSISS4_01458 or sje:AAV35_001005 or jeo:JMA_07860 or apr:Apre_0330 or play:DNR44_000910

7. Glycerol:Nad+ 2-Oxidoreductase, EC 1.1.1.6
   NAD + Glycerol <-> NADH + H+ + Glycerone  (cytosol)
   Genes: stj:SALIVA_1414

Genes: mko:MKLM6_1824, stri:C7M71_001420, orn:DV701_17895, strs:SSAL8618_03575, ssah:HSISS4_01458, sje:AAV35_001005, jeo:JMA_07860, apr:Apre_0330, play:DNR44_000910, slu:KE3_0146, cgy:CGLY_07310, stj:SALIVA_1414

Subsystem: Glycerolipid metabolism